AGORA2 Klebsiella pneumoniae subsp pneumoniae ST258 K26BO: Aminosugar metabolism
Organism: Klebsiella pneumoniae subsp pneumoniae ST258 K26BO
19 reactions and 30 genes.
Reactions are grouped by the subsystem they have in other AGORA2 strains.

- CDPglucose → CDP-4-dehydro-6-deoxy-D-glucose + H2O in the cytoplasm. CDPglucose 4,6-hydro-lyase (EC 4.2.1.45), encoded by BN426_RS19800 or WP_004151699.1.
- UDP-glucosamine ⇌ UDP-galactosamine in the cytoplasm. UDPglucosamine 4-epimerase, encoded by WP_002895150.1 or BN426_RS03470.
- UDP-D-galactose(2-) → UDP-D-galacto-1,4-furanose in the cytoplasm. UDPgalactopyranose mutase (EC 5.4.99.9), encoded by WP_004207468.1 or BN426_RS01600.
- N-acetyl-D-glucosamine 6-phosphate(2-) ⇌ N-Acetyl-D-glucosamine 1-phosphate in the cytoplasm. Phosphoacetylglucosamine Mutase (EC 5.4.2.3), encoded by BN426_RS13550 or WP_004151380.1.
- N-Acetyl-D-glucosamine 1-phosphate + H+ + UTP → Diphosphate + UDP-N-acetyl-alpha-D-glucosamine(2-) in the cytoplasm. UDP-N-Acetylglucosamine Diphosphorylase (EC 2.7.7.23), encoded by WP_002920566.1 or BN426_RS08125.
- UDP-N-acetyl-alpha-D-glucosamine(2-) ⇌ UDP-N-acetyl-D-mannosamine in the cytoplasm. UDP-N-acetylglucosamine 2-epimerase (EC 5.1.3.14), encoded by BN426_RS21910.
- H2O + 2 NAD+ + UDP-N-acetyl-D-mannosamine → 3 H+ + 2 NADH + UDP-N-acetyl-D-mannosaminouronate in the cytoplasm. UDP-N-acetyl-D-mannosamine oxidoreductase (EC 1.1.1.336), encoded by BN426_RS21905 or WP_002883302.1.
- H2O + UDP-N-acetyl-alpha-D-glucosamine(2-) ⇌ N-acetyl-D-mannosamine + H+ + UDP in the cytoplasm. UDP-N-acetyl-D-glucosamine 2-epimerase (Hydrolysis) (EC 3.2.1.183, 5.1.3.14, 5.1.3.7), encoded by BN426_RS21910.
- N-acetyl-D-mannosamine + H2O + Phosphoenolpyruvate → N-acetylneuraminate + phosphate in the cytoplasm. N-acetylneuraminate synthase (EC 2.5.1.56, 4.1.3.19), encoded by WP_032458464.1.
- N-acetyl-D-mannosamine + ATP → N-acetyl-D-mannosamine 6-phosphate(2-) + ADP + H+ in the cytoplasm. N-Acetyl-D-Mannosamine Kinase (EC 2.7.1.60), encoded by BN426_RS11025.
- N-acetyl-D-mannosamine 6-phosphate(2-) + H2O + Phosphoenolpyruvate → N-Acetylneuraminate 9-phosphate + phosphate in the cytoplasm. N-Acetylneuraminate 9-Phosphate Pyruvate-Lyase (Pyruvate-Phosphorylating) (EC 2.5.1.57), encoded by WP_032458464.1.
- N-acetyl-D-mannosamine 6-phosphate(2-) ⇌ N-acetyl-D-glucosamine 6-phosphate(2-) in the cytoplasm. N-acetylmannosamine 6-phosphate epimerase (EC 5.1.3.9), encoded by BN426_RS14585 or WP_002918463.1.
- N-acetyl-D-glucosamine 6-phosphate(2-) + H2O → Acetate + D-Glucosamine 6-phosphate in the cytoplasm. N-Acetylglucosamine-6-Phosphate Deacetylase (EC 3.5.1.25), encoded by WP_002894747.1 or BN426_RS03770.
- D-Glucosamine 6-phosphate + H2O → D-Fructose 6-phosphate + Ammonium in the cytoplasm. Glucosamine-6-Phosphate Deaminase (EC 3.5.99.6), encoded by BN426_RS03765 or WP_002894749.1.
- D-Fructose 6-phosphate + L-glutamine → D-Glucosamine 6-phosphate + L-glutamate in the cytoplasm. Glutamine-Fructose-6-Phosphate Transaminase (EC 2.6.1.16), encoded by BN426_RS13695 or BN426_RS13700 or BN426_RS10285 or BN426_RS18575.
- N-acetyl-D-mannosamine + phosphate ⇌ N-acetyl-D-mannosamine 6-phosphate(2-) + H2O in the cytoplasm. N-Acetyl-D-mannosamine 6-phosphate hydrolase, encoded by WP_002911505.1.
- UDP-N-acetyl-alpha-D-glucosamine(2-) ⇌ UDP-N-acetyl-D-galactosamine(2-) in the cytoplasm. UDP-N-Acetylglucosamine 4-Epimerase (EC 5.1.3.7), encoded by BN426_RS03470 or WP_002895150.1 or BN426_RS03470.
- (R)-3-Hydroxytetradecanoyl-[acyl-carrier protein] + UDP-N-acetyl-alpha-D-glucosamine(2-) ⇌ acyl carrier protein + UDP-3-O-(3-hydroxytetradecanoyl)-N-acetylglucosamine in the cytoplasm. UDP-N-acetylglucosamine acyltransferase (EC 2.3.1.129), encoded by WP_002889371.1 or BN426_RS01005.
- Phosphoenolpyruvate + UDP-N-acetyl-alpha-D-glucosamine(2-) ⇌ phosphate + UDP-N-acetyl-3-O-(1-carboxyvinyl)-D-glucosamine in the cytoplasm. UDP-N-acetylglucosamine 1-carboxyvinyltransferase (EC 2.5.1.7), encoded by WP_002918382.1 or BN426_RS09420.